Glycerolipid metabolism - Xylella fastidiosa subsp. sandyi Ann-1
KEGG pathway xfs00561
Organism: Xylella fastidiosa subsp. sandyi Ann-1 (Prokaryotes > Bacteria > other Gammaproteobacteria > Xylella)
Projected from a reference pathway through KEGG orthologs, so not all of it need apply to this organism.
Class: Metabolism > Lipid metabolism

Acylglycerol degradation (module M00098, partly present)
Step 1: Triacylglycerol => 1,2-Diacyl-sn-glycerol. Triacylglycerol + H2O <=> 1,2-Diacyl-sn-glycerol + Fatty acid (R02250, EC 3.1.1.3). Catalysed by triacylglycerol lipase: D934_03460.
Step 2: 1,2-Diacyl-sn-glycerol => 1-Acylglycerol. 1,2-Diacyl-sn-glycerol + H2O <=> 1-Acylglycerol + Fatty acid (R02687, EC 3.1.1.3). Catalysed by triacylglycerol lipase: D934_03460.
Step 3: 1-Acylglycerol => Glycerol. Reaction R01351. No gene is listed for this step.

Further reactions
  sn-Glycerol 3-phosphate => 1-Acyl-sn-glycerol 3-phosphate. sn-Glycerol 3-phosphate + Acyl-CoA <=> 1-Acyl-sn-glycerol 3-phosphate + CoA (R00851, EC 2.3.1.15). Catalysed by glycerol-3-phosphate O-acyltransferase: D934_02655.
  Glycerol => sn-Glycerol 3-phosphate. ATP + Glycerol <=> ADP + sn-Glycerol 3-phosphate (R00847, EC 2.7.1.30). Catalysed by glycerol kinase: glpK (D934_06075).
  1,2-Diacyl-sn-glycerol => Phosphatidate. ATP + 1,2-Diacyl-sn-glycerol <=> ADP + Phosphatidate (R02240, EC 2.7.1.107). Catalysed by diacylglycerol kinase (ATP): D934_10925.
  Glycerol <=> D-Glyceraldehyde. Glycerol + NADP+ <=> D-Glyceraldehyde + NADPH + H+ (R01041, EC 1.1.1.2). Catalysed by alcohol dehydrogenase (NADP+): D934_03250, D934_11130.
